Glycine, serine and threonine metabolism - Magnetospirillum sp. ME-1
KEGG pathway magn00260
Organism: Magnetospirillum sp. ME-1 (Prokaryotes > Bacteria > Alphaproteobacteria > Magnetospirillum)
Genes are placed on KEGG's reference pathway by orthology. The organism may not use every step.
Class: Metabolism > Amino acid metabolism

Threonine biosynthesis, aspartate => homoserine => threonine (module M00018, complete in this genome)
1. L-Aspartate => 4-Phospho-L-aspartate. ATP + L-Aspartate <=> ADP + 4-Phospho-L-aspartate (R00480, EC 2.7.2.4). Catalysed by aspartate kinase: WV31_20390.
2. 4-Phospho-L-aspartate => L-Aspartate 4-semialdehyde. L-Aspartate 4-semialdehyde + Orthophosphate + NADP+ <=> 4-Phospho-L-aspartate + NADPH + H+ (R02291, EC 1.2.1.11). Catalysed by aspartate-semialdehyde dehydrogenase: WV31_03575.
3. L-Aspartate 4-semialdehyde <=> L-Homoserine. L-Homoserine + NAD+ <=> L-Aspartate 4-semialdehyde + NADH + H+ (R01773, EC 1.1.1.3). Catalysed by homoserine dehydrogenase: WV31_16135. Alternatively: L-Homoserine + NADP+ <=> L-Aspartate 4-semialdehyde + NADPH + H+ (R01775, EC 1.1.1.3). Catalysed by homoserine dehydrogenase: WV31_16135.
4. L-Homoserine => O-Phospho-L-homoserine. ATP + L-Homoserine <=> ADP + O-Phospho-L-homoserine (R01771, EC 2.7.1.39). Catalysed by homoserine kinase type II: WV31_01445.
5. O-Phospho-L-homoserine => L-Threonine. O-Phospho-L-homoserine + H2O <=> L-Threonine + Orthophosphate (R01466, EC 4.2.3.1). Catalysed by threonine synthase: WV31_00400.

Serine biosynthesis, glycerate-3P => serine (module M00020, complete in this genome)
1. 3-Phospho-D-glycerate <=> 3-Phosphonooxypyruvate. 3-Phospho-D-glycerate + NAD+ <=> 3-Phosphonooxypyruvate + NADH + H+ (R01513, EC 1.1.1.95). Catalysed by D-3-phosphoglycerate dehydrogenase / 2-oxoglutarate reductase: WV31_05300.
2. 3-Phosphonooxypyruvate <=> O-Phospho-L-serine. O-Phospho-L-serine + 2-Oxoglutarate <=> 3-Phosphonooxypyruvate + L-Glutamate (R04173, EC 2.6.1.52). Catalysed by phosphoserine aminotransferase: WV31_05295.
3. O-Phospho-L-serine => L-Serine. O-Phospho-L-serine + H2O <=> L-Serine + Orthophosphate (R00582, EC 3.1.3.3). Catalysed by phosphoserine phosphatase: WV31_16290.

Glycine cleavage system (module M00621, complete in this genome)
1. Glycine + Lipoylprotein <=> [Protein]-S8-aminomethyldihydrolipoyllysine + CO2 (R03425, EC 1.4.4.2). Catalysed by glycine cleavage system P protein (glycine dehydrogenase) subunit 1: WV31_01420; glycine cleavage system P protein (glycine dehydrogenase) subunit 2: WV31_01415.
2. [Protein]-S8-aminomethyldihydrolipoyllysine + Tetrahydrofolate <=> Dihydrolipoylprotein + 5,10-Methylenetetrahydrofolate + Ammonia (R04125, EC 2.1.2.10). Catalysed by glycine cleavage system T protein (aminomethyltransferase): gcvT (WV31_01430).
3. Dihydrolipoylprotein => Lipoylprotein. Dihydrolipoylprotein + NAD+ <=> Lipoylprotein + NADH + H+ (R03815, EC 1.8.1.4). Catalysed by dihydrolipoyl dehydrogenase: WV31_06625, WV31_15045.
4. From the substrate of step 2: Glycine + Tetrahydrofolate => Ammonia + 5,10-Methylenetetrahydrofolate. Glycine + Tetrahydrofolate + NAD+ <=> 5,10-Methylenetetrahydrofolate + Ammonia + CO2 + NADH + H+ (R01221, EC 1.4.1.27). Catalysed by glycine cleavage system P protein (glycine dehydrogenase) subunit 1: WV31_01420; glycine cleavage system P protein (glycine dehydrogenase) subunit 2: WV31_01415; dihydrolipoyl dehydrogenase: WV31_06625, WV31_15045; glycine cleavage system T protein (aminomethyltransferase): gcvT; glycine cleavage system H protein: WV31_01425.

Further reactions
- Glycine <=> L-Serine. 5,10-Methylenetetrahydrofolate + Glycine + H2O <=> Tetrahydrofolate + L-Serine (R00945, EC 2.1.2.1). Catalysed by glycine hydroxymethyltransferase: glyA (WV31_07795).
- Glycine <=> Glyoxylate. Glycine + 2-Oxoglutarate <=> Glyoxylate + L-Glutamate (R00372, EC 2.6.1.44). Catalysed by alanine-glyoxylate transaminase / serine-glyoxylate transaminase / serine-pyruvate transaminase: WV31_07605, WV31_12065.
- Glycine => 5-Aminolevulinate. Succinyl-CoA + Glycine <=> 5-Aminolevulinate + CoA + CO2 (R00830, EC 2.3.1.37). Catalysed by 5-aminolevulinate synthase: WV31_18870.
- L-Allothreonine => L-2-Amino-3-oxobutanoic acid. L-Allothreonine + NADP+ <=> L-2-Amino-3-oxobutanoic acid + NADPH + H+ (R10851, EC 1.1.1.381). Catalysed by 3-hydroxy acid dehydrogenase / malonic semialdehyde reductase: WV31_07510.
- L-Serine <=> Hydroxypyruvate. L-Serine + Pyruvate <=> Hydroxypyruvate + L-Alanine (R00585, EC 2.6.1.51). Catalysed by alanine-glyoxylate transaminase / serine-glyoxylate transaminase / serine-pyruvate transaminase: WV31_07605, WV31_12065.
- L-Serine <=> Glycine. L-Serine + Glyoxylate <=> Hydroxypyruvate + Glycine (R00588, EC 2.6.1.45). Catalysed by alanine-glyoxylate transaminase / serine-glyoxylate transaminase / serine-pyruvate transaminase: WV31_07605, WV31_12065.
- L-Serine => Phosphatidylserine. CDP-diacylglycerol + L-Serine <=> CMP + Phosphatidylserine (R01800, EC 2.7.8.8). Catalysed by CDP-diacylglycerol---serine O-phosphatidyltransferase: WV31_03500.
- L-Serine => L-Tryptophan. L-Serine + Indoleglycerol phosphate <=> L-Tryptophan + D-Glyceraldehyde 3-phosphate + H2O (R02722, EC 4.2.1.20). Catalysed by tryptophan synthase alpha chain: WV31_14635; tryptophan synthase beta chain: WV31_14640; tryptophan synthase beta chain: WV31_09250.
- D-Glycerate => 2-Phospho-D-glycerate. D-Glycerate + ATP <=> 2-Phospho-D-glycerate + ADP (R08572, EC 2.7.1.165). Catalysed by glycerate 2-kinase: WV31_07850.
- 2-Phospho-D-glycerate <=> 3-Phospho-D-glycerate (R01518, EC 5.4.2.11, 5.4.2.12). Catalysed by 2,3-bisphosphoglycerate-dependent phosphoglycerate mutase: WV31_05630; 2,3-bisphosphoglycerate-independent phosphoglycerate mutase: WV31_14280.

Modules complete in this genome
- Serine biosynthesis, glycerate-3P => serine (M00020)
- Threonine biosynthesis, aspartate => homoserine => threonine (M00018)
- Glycine cleavage system (M00621)
